Porphyrin and chlorophyll metabolism in Leptospira interrogans serovar Icterohaemorrhagiae
Subsystem of 90062.4 (emmamglass/PATHGENN), a genome-scale metabolic model of Leptospira interrogans serovar Icterohaemorrhagiae. It holds 45 reactions and 44 genes.
The model file names no subsystems; reactions are grouped by the subsystem or pathway that their identifiers have in BiGG, VMH, KEGG or MetaCyc, so a group may be only a fragment of its pathway.
Identifiers like lis:LIL_20142 are KEGG genes, often of other species, which seem to stand in for this genome's matching genes.

1. precorrin-8X methylmutase (rxn04052_c), EC 5.4.1.2, 5.4.99.60
   Cobalt-precorrin 8 <-> Cobyrinate + H+  (cytosol)
   Genes: lis:LIL_20142

2. Cobyrinate:L-Glutamine Amido-Ligase (Adp-Forming) (rxn06979_c), EC 6.3.5.11
   2 H2O + 2 ATP + 2 L-Glutamine + Cobyrinate <-> Cob(II)yrinate diamide + 2 ADP + 2 Phosphate + 2 L-Glutamate + 2 H+  (cytosol)
   Genes: lic:LIC_20124

3. rxn06887 (rxn06887_c), EC 6.3.5.9
   2 H2O + 2 ATP + 2 L-Glutamine + Hydrogenobyrinate <-> Hydrogenobyrinate diamide + 2 ADP + 2 Phosphate + 2 L-Glutamate + 2 H+  (cytosol)
   Genes: lic:LIC_20124

4. adenosylcobyric acid synthase (glutamine-hydrolysing) (rxn03540_c), EC 6.3.5.10
   4 H2O + 4 ATP + 4 L-Glutamine + Adenosyl cobyrinate diamide <-> Adenosylcobyric acid + 4 ADP + 4 Phosphate + 4 L-Glutamate + 4 H+  (cytosol)
   Genes: lil:LB_151

5. Adenosylcobinamide-Phosphate Synthase (rxn24142_c), EC 6.3.1.10
   (R)-1-Aminopropan-2-yl phosphate + Adenosylcobyric acid + ATP <-> Adenosyl cobinamide phosphate + ADP + Phosphate + H+  (cytosol)
   Genes: lil:LB_150

6. rxn04413 (rxn04413_c), EC 2.7.1.156
   GTP + Adenosyl cobinamide <-> GDP + H+ + Adenosyl cobinamide phosphate  (cytosol)
   Genes: lic:LIC_20122

7. Adenosyl cobinamide phosphate guanyltransferase (rxn03537_c), EC 2.7.7.62
   GTP + Adenosyl cobinamide phosphate <-> Adenosylcobinamide-GDP + PPi  (cytosol)
   Genes: lic:LIC_20122

8. Cobs (rxn19322_c), EC 2.7.8.26
   Adenosylcobinamide-GDP + alpha-Ribazole <-> Calomide + H+ + GMP  (cytosol)
   Genes: lil:LA_4205

9. Atp:Cob(I)Alamin Co-Beta-Adenosyltransferase (rxn08194_c), EC 2.5.1.17
   Cbl + ATP <-> Calomide + Triphosphate  (cytosol)
   Genes: lil:LB_155 or tto:Thethe_02117 or lil:LA_2415

10. ATP:cobinamide Cobeta-adenosyltransferase (rxn05029_c), EC 2.5.1.17
   Cobinamide + ATP <-> Triphosphate + Adenosyl cobinamide  (cytosol)
   Genes: lil:LB_155 or tto:Thethe_02117 or lil:LA_2415

11. ATP:cob(I)yrinic acid-a,c-diamide Cobeta-adenosyltransferase (rxn03535_c), EC 2.5.1.17
   Cob(I)yrinate diamide + ATP <-> Adenosyl cobyrinate diamide + Triphosphate  (cytosol)
   Genes: lil:LB_155 or tto:Thethe_02117 or lil:LA_2415

12. adenosylcobyric acid:(R)-1-aminopropan-2-ol ligase (ADP-forming) (rxn05054_c), EC 6.3.1.10
   1-Aminopropan-2-ol + ATP + Adenosylcobyric acid <-> Adenosyl cobinamide + ADP + Phosphate + H+  (cytosol)
   Genes: lil:LB_150

13. Adenosyl cobinamide kinase (rxn03536_c), EC 2.7.1.156
   Adenosyl cobinamide + ATP <-> Adenosyl cobinamide phosphate + ADP + H+  (cytosol)
   Genes: lic:LIC_20122

14. adenosylcobinamide amidohydrolase (rxn03541_c), EC 3.5.1.90
   1-Aminopropan-2-ol + Adenosylcobyric acid <-> H2O + Adenosyl cobinamide  (cytosol)
   Genes: fnf:BSQ88_02390

15. Hydrogenobyrinic-Acid-A,C-Diamide:Cobalt Cobalt-Ligase (Adp-Forming) (rxn10476_c), EC 6.6.1.2
   H2O + ATP + Co2+ + Hydrogenobyrinate diamide <-> ADP + Phosphate + 5 H+ + Cob(II)yrinate diamide  (cytosol)
   Genes: deu:DBW_0325

16. S-Adenosyl-L-methionine:precorrin-3B C17-methyltransferase (rxn03513_c), EC 2.1.1.131
   Precorrin 3B + S-Adenosyl-L-methionine <-> Precorrin 4 + S-Adenosyl-homocysteine + 2 H+  (cytosol)
   Genes: ful:C4N20_15045 or lis:LIL_20138

17. precorrin-3B C17-methyltransferase (rxn04047_c), EC 2.1.1.131
   Cobalt-precorrin 3 + S-Adenosyl-L-methionine <-> Cobalt-precorrin 4 + S-Adenosyl-homocysteine + H+  (cytosol)
   Genes: ful:C4N20_15045 or lis:LIL_20138

18. S-Adenosyl-L-methionine:precorrin-4 C20-methyltransferase (rxn02775_c), EC 2.1.1.130
   S-Adenosyl-L-methionine + Precorrin 2 <-> Precorrin 3A + S-Adenosyl-homocysteine + H+  (cytosol)
   Genes: lic:LIC_20129

19. S-adenosyl-L-methionine:cobalt-factor-II C20-methyltransferase (rxn14270_c), EC 2.1.1.151
   S-Adenosyl-L-methionine + Cobalt-precorrin 2 <-> Cobalt-factor III + S-Adenosyl-homocysteine + H+  (cytosol)
   Genes: lic:LIC_20129

20. S-Adenosyl-L-Methionine:Cobalt-Precorrin-5B (C1)-Methyltransferase (rxn07587_c), EC 2.1.1.195
   Cobalt-precorrin 5B + S-Adenosyl-L-methionine <-> Cobalt-precorrin 6 + S-Adenosyl-homocysteine + H+  (cytosol)
   Genes: lil:LB_162 or pth:PTH_0951

21. S-Adenosyl-L-Methionine:1-Precorrin-6Y C5,15-Methyltransferase (C-12-Decarboxylating) (rxn03491_c), EC 2.1.1.132
   Precorrin 6B + 2 S-Adenosyl-L-methionine <-> Precorrin 8 + CO2 + 2 S-Adenosyl-homocysteine + 2 H+  (cytosol)
   Genes: lic:LIC_20130

22. Uroporphyrinogen Methyltransferase (rxn35413_c), EC 2.1.1.107
   UroporphyrinogenIII + 2 S-Adenosyl-L-methionine <-> 2 S-Adenosyl-homocysteine + H+ + Precorrin 2  (cytosol)
   Genes: lis:LIL_13474

23. S-adenosyl-L-methionine:precorrin-4 C11 methyltransferase (rxn03514_c), EC 2.1.1.133
   S-Adenosyl-L-methionine + Precorrin 4 <-> Precorrin 5 + S-Adenosyl-homocysteine + H+  (cytosol)
   Genes: lil:LB_156

24. Precorrin-4 C11-Methyltransferase (rxn30072_c), EC 2.1.1.133
   S-Adenosyl-L-methionine + Cobalt-precorrin 4 <-> S-Adenosyl-homocysteine + Cobalt-precorrin 5  (cytosol)
   Genes: lil:LB_156

25. Cobalt-Precorrin5A Hydrolase (rxn30256_c), EC 3.7.1.12
   Cobalt-precorrin 5 + H2O <-> H+ + Acetaldehyde + Cobalt-precorrin 5B  (cytosol)
   Genes: lic:LIC_20128

26. S-Adenosyl-L-methionine:uroporphyrin-III C-methyltransferase (rxn02774_c), EC 1.3.1.76
   Precorrin 2 + NAD <-> NADH + 2 H+ + Sirohydrochlorin  (cytosol)
   Genes: lil:LA_4217

27. Anaerobic Cobalt Chelatase (rxn37661_c), EC 4.99.1.3
   Co2+ + Sirohydrochlorin <-> Cobalt-precorrin 2 + 2 H+  (cytosol)
   Genes: kal:KALB_1452 or cfus:CYFUS_006241 or lbj:LBJ_4177

28. Sirohydrochlorin Ferrochelatase (rxn28987_c), EC 4.99.1.4
   Fe2+ + Sirohydrochlorin <-> Siroheme + 2 H+  (cytosol)
   Genes: lil:LA_4217

29. Precorrin 8X 11,12-methylmutase (rxn03512_c), EC 5.4.1.2, 5.4.99.61
   Precorrin 8 + 3 H+ <-> Hydrogenobyrinate  (cytosol)
   Genes: lis:LIL_20142

30. RXN-5285 (rxn28309_c), EC 1.3.1.33
   Divinylprotochlorophyllide + NADPH + H+ <-> Divinyl chlorophyllide a + NADP  (cytosol)
   Genes: prm:EW15_1629

31. Chlorophyllide-a:NADP+ 7,8-oxidoreductase (rxn02716_c), EC 1.3.1.33
   Chlorophyllide + NADP <-> Protochlorophyllide + NADPH + H+  (cytosol)
   Genes: prm:EW15_1629

32. (S)-4-Amino-5-oxopentanoate 4,5-aminomutase (rxn38136_c), EC 5.4.3.8
   L-Glutamate1-semialdehyde <-> 5-Aminolevulinate  (cytosol)
   Genes: apre:CNX65_15855 or tee:Tel_08575 or lil:LB_013

33. 5-Aminolevulinate hydro-lyase(adding 5-aminolevulinate and (rxn28081_c), EC 4.2.1.24
   2 5-Aminolevulinate -> 2 H2O + H+ + Porphobilinogen  (cytosol)
   Genes: lis:LIL_20009

34. (4-[2-carboxyethyl]-3-[carboxymethyl]pyrrol-2-yl)methyltransferase (hydrolysing) (rxn30743_c), EC 2.5.1.61, 4.3.1.8
   4 Porphobilinogen + H2O -> Hydroxymethylbilane + 4 NH3  (cytosol)
   Genes: lil:LB_011

35. Hydroxymethylbilane hydro-lyase(cyclizing) (rxn31104_c), EC 4.2.1.75
   Hydroxymethylbilane <-> H2O + UroporphyrinogenIII  (cytosol)
   Genes: ial:IALB_0540

36. Uroporphyrinogen Iii Decarboxylase (rxn27432_c), EC 4.1.1.37
   4 H+ + UroporphyrinogenIII -> CoproporphyrinogenIII + 4 CO2  (cytosol)
   Genes: lil:LB_016

37. Coproporphyrinogen-Iii:S-Adenosyl-L-Methionine Oxidoreductase(Decarboxylating) (rxn32318_c), EC 1.3.98.3, 1.3.99.22
   2 S-Adenosyl-L-methionine + CoproporphyrinogenIII <-> 2 CO2 + 2 L-Methionine + ProtoporphyrinogenIX + 2 5'-Deoxyadenosine  (cytosol)
   Genes: lis:LIL_20014 or fnf:BSQ88_05960

38. Protoporphyrinogen Oxidase (Ppox) (rxn31241_c), EC 1.3.3.4
   2 ProtoporphyrinogenIX + 3 O2 <-> 6 H2O + 2 Protoporphyrin  (cytosol)
   Genes: lil:LB_020

39. Magnesium-protoporphyrin IX chelatase (rxn38539_c), EC 6.6.1.1
   Mg + Protoporphyrin + H2O + ATP <-> Mg-protoporphyrin IX + ADP + Phosphate + 3 H+  (cytosol)
   Genes: mka:MK0192 or tpz:Tph_c17350 or paut:Pdca_14000

40. FCLT (rxn30378_c), EC 4.99.1.1
   Protoporphyrin + Fe2+ <-> Heme + 2 H+  (cytosol)
   Genes: lis:LIL_20018

41. Heme O Biosynthesis (rxn38143_c), EC 2.5.1.-
   Heme + Farnesyldiphosphate + H2O <-> hemeO + PPi + H+  (cytosol)
   Genes: lil:LA_0237

42. Ferroxidase, Iron Ii:Oxygen Oxidoreductase (rxn31826_c), EC 1.16.3.1
   O2 + 4 H+ + 4 Fe2+ <-> 4 fe3 + 2 H2O  (cytosol)
   Genes: lil:LA_2690

43. CobT (rxn38087_c), EC 2.4.2.21
   Dimethylbenzimidazole + Nicotinate ribonucleotide <-> H+ + Niacin + alpha-Ribazole 5'-phosphate  (cytosol)
   Genes: lil:LA_4204

44. alpha-ribazole 5-phosphate phosphatase (rxn03150_c), EC 3.1.3.73
   alpha-Ribazole 5'-phosphate + H2O -> alpha-Ribazole + Phosphate  (cytosol)
   Genes: lil:LA_4206 or ccj:UL81_08255

45. RXN-10642 (rxn35415_c), EC 4.1.1.37
   UroporphyrinogenI + 4 H+ -> CoproporphyrinogenI + 4 CO2  (cytosol)
   Genes: lil:LB_016

Genes: lis:LIL_20142, lil:LB_150, kal:KALB_1452, cfus:CYFUS_006241, lbj:LBJ_4177, lil:LA_4217, lil:LA_4206, ccj:UL81_08255, lil:LA_4205, ful:C4N20_15045, lis:LIL_20138, lic:LIC_20129, lic:LIC_20122, lic:LIC_20124, lil:LB_155, tto:Thethe_02117, lil:LA_2415, lil:LA_0237, prm:EW15_1629, lil:LB_162, pth:PTH_0951, apre:CNX65_15855, tee:Tel_08575, lil:LB_013, mka:MK0192, tpz:Tph_c17350, paut:Pdca_14000, lil:LB_020, lil:LB_011, lis:LIL_20018, lil:LA_2690, lic:LIC_20130, lil:LA_4204, lic:LIC_20128, lis:LIL_13474, lil:LB_016, lil:LB_151, fnf:BSQ88_02390, lis:LIL_20009, lis:LIL_20014, fnf:BSQ88_05960, lil:LB_156, ial:IALB_0540, deu:DBW_0325